A KEGG organism pathway
Organism: Cupriavidus sp. P-10 (Prokaryotes > Bacteria > Betaproteobacteria > Cupriavidus)
The steps and any description are KEGG's general ones. This genome's genes are matched to them by orthology.
Only part of this genome's gene assignments is listed here.

## Reaction sequence 1 (genes listed for only part of it)
Step 1: Glycine + NAD+ => ADP-5-ethyl-4-methylthiazole-2-carboxylate. Reaction R12026.
Step 2: ADP-5-ethyl-4-methylthiazole-2-carboxylate => 2-(2-Carboxy-4-methylthiazol-5-yl)ethyl phosphate. Reaction R10711.
Step 3: New starting compound: Aminoimidazole ribotide => 4-Amino-2-methyl-5-(phosphooxymethyl)pyrimidine. Aminoimidazole ribotide + S-Adenosyl-L-methionine <=> 4-Amino-2-methyl-5-(phosphooxymethyl)pyrimidine + 5'-Deoxyadenosine + L-Methionine + Formate + CO (R03472, EC 4.1.99.17). Catalysed by phosphomethylpyrimidine synthase: thiC (CTP10_R01780).
Step 4: 4-Amino-2-methyl-5-(phosphooxymethyl)pyrimidine => 4-Amino-5-hydroxymethyl-2-methylpyrimidine diphosphate. ATP + 4-Amino-2-methyl-5-(phosphooxymethyl)pyrimidine <=> ADP + 4-Amino-5-hydroxymethyl-2-methylpyrimidine diphosphate (R04509, EC 2.7.4.7). Catalysed by hydroxymethylpyrimidine/phosphomethylpyrimidine kinase: thiD (CTP10_R01860).
Step 5: 4-Amino-5-hydroxymethyl-2-methylpyrimidine diphosphate + 2-(2-Carboxy-4-methylthiazol-5-yl)ethyl phosphate => Thiamin monophosphate. Reaction R10712.
Step 6: Thiamin monophosphate => Thiamin diphosphate. ATP + Thiamin monophosphate <=> ADP + Thiamin diphosphate (R00617, EC 2.7.4.16). Catalysed by thiamine-monophosphate kinase: thiL (CTP10_R28140).

## Further reactions
  Thiamin monophosphate => Thiamine. Thiamin monophosphate + H2O <=> Thiamine + Orthophosphate (R02135, EC 3.1.3.100). Catalysed by ribosome biogenesis GTPase / thiamine phosphate phosphatase: rsgA (CTP10_R23790).
  4-Amino-5-hydroxymethyl-2-methylpyrimidine => 4-Amino-2-methyl-5-(phosphooxymethyl)pyrimidine. ATP + 4-Amino-5-hydroxymethyl-2-methylpyrimidine <=> ADP + 4-Amino-2-methyl-5-(phosphooxymethyl)pyrimidine (R03471, EC 2.7.1.49). Catalysed by hydroxymethylpyrimidine/phosphomethylpyrimidine kinase: thiD.
  Thiamin diphosphate => Thiamin monophosphate. Thiamin diphosphate + H2O <=> Thiamin monophosphate + Orthophosphate (R00615, EC 3.6.1.-). Catalysed by ribosome biogenesis GTPase / thiamine phosphate phosphatase: rsgA.
  Thiamin diphosphate => Thiamin triphosphate. Thiamin diphosphate + ADP <=> Thiamin triphosphate + AMP (R11319, EC 2.7.4.3). Catalysed by adenylate kinase: adk (CTP10_R05660), adk (CTP10_R69650).
  D-Glyceraldehyde 3-phosphate + Pyruvate => 1-Deoxy-D-xylulose 5-phosphate. Pyruvate + D-Glyceraldehyde 3-phosphate <=> 1-Deoxy-D-xylulose 5-phosphate + CO2 (R05636, EC 2.2.1.7). Catalysed by 1-deoxy-D-xylulose-5-phosphate synthase: dxs (CTP10_R23980).

This pathway is Thiamine metabolism - Cupriavidus sp. P-10.
KEGG pathway cupp00730
Class: Metabolism > Metabolism of cofactors and vitamins
